1261066.4 (emmamglass/Gardnerella_Pangenome), a genome-scale metabolic model of Gardnerella vaginalis JCP8108: subsystems with one or two reactions
The model file names no subsystems; reactions are grouped by the subsystem or pathway that their identifiers have in BiGG, VMH, KEGG or MetaCyc, so a group may be only a fragment of its pathway.
Identifiers like lmoi:VV02_08280 are KEGG genes, often of other species, which seem to stand in for this genome's matching genes.

1. epsilon-Caprolactone lactonohydrolase, EC 3.1.1.-, 3.1.1.17
   2-Oxepanone + H2O => 6-Hydroxyhexanoate + H+  (cytosol)
   Genes: lmoi:VV02_08280
Subsystem: Caprolactam degradation

1. Hydroxymethylglutaryl Coa Synthase, Mitochondrial, EC 2.3.3.10, 4.1.3.5
   Acetyl-CoA + Acetoacetyl-CoA + H2O => CoA + HMG-CoA + H+  (cytosol)
   Genes: gvh:HMPREF9231_0430
Subsystem: Synthesis and degradation of ketone bodies

1. ALAR, EC 5.1.1.1
   L-Alanine <=> D-Alanine  (cytosol)
   Genes: rrs:RoseRS_2559 or gvg:HMPREF0421_20911 or coa:DR71_1499
2. ALAALAr, EC 6.3.2.4
   ATP + 2 D-Alanine => ADP + Phosphate + H+ + Ala-Ala  (cytosol)
   Genes: gvg:HMPREF0421_20313
Subsystem: D-Alanine metabolism

1. rxn07573, EC 1.1.1.-
   3-Oxostearoyl-CoA + NADPH + H+ <=> 3-Hydroxystearoyl-CoA + NADP  (cytosol)
   Genes: gvh:HMPREF9231_0565 or dwd:DSCW_59060
Subsystem: Biosynthesis of unsaturated fatty acids

1. rxn07824, EC 1.12.99.6, 1.2.7.1, 1.2.99.2
   2,4-Diamino-6-nitrotoluene <=> 2,4-Diamino-6-hydroxylaminotoluene  (cytosol)
   Genes: cthm:CFE_0172
Subsystem: Nitrotoluene degradation

1. Alcohol:Nad+ Oxidoreductase, EC 1.1.1.1
   (2-Naphthyl)methanol + NAD <=> 2-Naphthaldehyde + NADH + H+  (cytosol)
   Genes: gvh:HMPREF9231_0240 or gvg:HMPREF0421_20841
2. 1-Hydroxymethylnaphthalene:Nad+ Oxidoreductase, EC 1.1.1.1
   1-Naphthalenemethanol + NAD <=> 1-Naphthaldehyde + NADH + H+  (cytosol)
   Genes: gvh:HMPREF9231_0240 or gvg:HMPREF0421_20841
Subsystem: Naphthalene degradation

1. primary_alcohol:NAD+ oxidoreductase, EC 1.1.1.1, 1.1.1.71
   1-Alcohol + NAD <=> RCHO + NADH + H+  (cytosol)
   Genes: gvh:HMPREF9231_0240 or gvg:HMPREF0421_20841
2. Acetyl-Coa C-Acyltransferase, Putative / 3-Ketoacyl-Coa Thiolase, Putative, EC 2.3.1.9
   2 Acetyl-CoA <=> CoA + Acetoacetyl-CoA  (cytosol)
   Genes: gvg:HMPREF0421_21107
Subsystem: Fatty Acid Degradation

1. butanal dehydrogenase, EC 1.2.1.10, 1.2.1.57, 1.2.1.87
   Butanal + NAD + CoA <=> Butyryl-CoA + NADH + H+  (cytosol)
   Genes: gvh:HMPREF9231_0240
2. 4-Hydroxybutanoate:NAD+ oxidoreductase, EC 1.1.1.61, 1.2.1.16
   4-Oxobutanoate + NADH + H+ <=> 4-Hydroxybutanoate + NAD  (cytosol)
   Genes: gvh:HMPREF9231_0570
Subsystem: Butanoate metabolism

1. Acetyl-Coa C-Acyltransferase, Putative / 3-Ketoacyl-Coa Thiolase, Putative, EC 2.3.1.16, 2.3.1.9
   Acetyl-CoA + Butyryl-CoA <=> 3-Oxohexanoyl-CoA + CoA  (cytosol)
   Genes: gvg:HMPREF0421_21107
Subsystem: Fatty acid elongation

1. 1-deoxy-1-imino-D-erythrose 4-phosphate synthase, EC 2.2.1.1
   ribose-5-phosphate + Aminofructose 6-phosphate <=> Iminoerythrose 4-phosphate + Sedoheptulose7-phosphate  (cytosol)
   Genes: gvg:HMPREF0421_20791 or apv:Apar_0129
Subsystem: Biosynthesis of ansamycins

1. Acetyl-CoA:aralkylamine N-acetyltransferase, EC 2.3.1.87
   Serotonin + Acetyl-CoA => N-Acetylserotonin + CoA + H+  (cytosol)
   Genes: sff:FOB90_08355
2. Indole Acetamide Hydrolase, EC 3.5.1.4
   Indole-3-acetamide + H2O => Indoleacetate + NH3  (cytosol)
   Genes: lagg:B0E33_10030 or vei:Veis_0353
Subsystem: Tryptophan metabolism

1. Acetate Kinase (Ec:2.7.2.1), EC 2.7.2.15
   Acetate + ATP <=> Acetylphosphate + ADP  (cytosol)
   Genes: gvh:HMPREF9231_0976
2. Acetyl-Coa:Phosphate Acetyltransferase, EC 2.3.1.8
   Phosphate + Acetyl-CoA <=> CoA + Acetylphosphate  (cytosol)
   Genes: gvh:HMPREF9231_0975
Subsystem: Taurine and hypotaurine metabolism

1. delta2-isopentenyl-diphosphate:tRNA isopentenyltransferase, EC 2.5.1.75
   DMAPP + tRNA <=> tRNA containing 6-isopentenyladenosine + PPi  (cytosol)
   Genes: gvh:HMPREF9231_0969
Subsystem: Zeatin biosynthesis

1. N-Acetyl-D-galactosaminyl-(N-acetylneuraminyl)-D-galactosyl-D- glucosylceramide N-acetylhexosaminohydrolase, EC 3.2.1.52
   GM2 + H2O <=> N-Acetyl-beta-D-galactosamine + GM3  (cytosol)
   Genes: acel:acsn021_26320 or gdj:Gdia_1396
Subsystem: Glycosphingolipid biosynthesis - ganglio series

1. Cytosol Aminopeptidase, EC 3.4.11.1, 3.4.11.2, 3.4.11.23
   R-S-Cysteinylglycine + H2O <=> R-S-Alanine + Glycine  (cytosol)
   Genes: gvh:HMPREF9231_0348
2. L-cysteinylglycine dipeptidase, EC 3.4.11.1, 3.4.11.2, 3.4.11.23
   Cys-Gly + H2O <=> L-Cysteine + Glycine  (cytosol)
   Genes: gvh:HMPREF9231_0348
Subsystem: Glutathione metabolism

1. 3-Ketolactose Hydrolase, EC 3.2.1.23
   3-Ketolactose + H2O <=> beta-D-Glucose + 3-Keto-beta-D-galactose  (cytosol)
   Genes: bbp:BBPR_0482 or lrs:PX52LOC_03356 or alus:STSP2_02529 or gvg:HMPREF0421_20100 or tit:Thit_0052
Subsystem: lactose degradation II

1. Beta-D-Glucosyl-2-Coumarinate Glucohydrolase, EC 3.2.1.21
   beta-D-Glucosyl-2-coumarinate + H2O <=> 2-Coumarinate + beta-D-Glucose  (cytosol)
   Genes: now:GBF35_11770 or noa:BKM31_32915
Subsystem: Phenylpropanoid biosynthesis

1. rxn07377
   1'-Hydroxy-gamma-carotene => 1'-Hydroxy-gamma-carotene glucoside  (cytosol)
   Genes: nic:DSQ20_03205
2. rxn07375
   Hydroxychlorobactene => Hydroxychlorobactene glucoside  (cytosol)
   Genes: nic:DSQ20_03205
Subsystem: Carotenoid biosynthesis

1. Retinol Dehydrogenase, EC 1.1.1.1, 1.1.1.105
   Retinol + NAD <=> Retinal + NADH + H+  (cytosol)
   Genes: gvg:HMPREF0421_20841
Subsystem: Retinol metabolism

1. (2S)-2-Amino-4-Deoxychorismate:L-Glutamate Aminotransferase, EC 2.6.1.86
   L-Glutamine + Chorismate <=> 2-amino-2-deoxyisochorismic acid + L-Glutamate  (cytosol)
   Genes: mste:MSTE_00260
Subsystem: phenazine-1-carboxylate biosynthesis

1. Carbonic acid hydro-lyase, EC 4.2.1.1
   H+ + H2CO3 <=> H2O + CO2  (cytosol)
   Genes: cyp:PCC8801_0975 or gvh:HMPREF9231_0030
Subsystem: cyanate degradation

1. Udp-N-Acetyl-D-Glucosamine:Undecaprenyl-Phosphate N-Acetyl-D-Glucosamine Phosphotransferase, EC 2.7.8.33
   UDP-N-acetylglucosamine + Undecaprenylphosphate <=> Undecaprenyl diphospho N-acetyl-glucosamine + UMP  (cytosol)
   Genes: gvg:HMPREF0421_20944
Subsystem: enterobacterial common antigen biosynthesis

1. Complex_II, EC 1.3.5.1
   Q + Succinate <=> QH2 + Fumarate  (cytosol)
   Genes: gvg:HMPREF0421_20564 or gvh:HMPREF9231_0611
2. Fumarate Hydratase, EC 4.2.1.2
   L-Malate <=> H2O + Fumarate  (cytosol)
   Genes: ccv:CCV52592_0433
Subsystem: Citrate cycle (TCA cycle)

1. Chloroacetic acid halidohydrolase, EC 3.8.1.2, 3.8.1.3
   Chloroacetic acid + H2O <=> Cl- + H+ + Glycolate  (cytosol)
   Genes: gvg:HMPREF0421_20683
Subsystem: Chlorocyclohexane and chlorobenzene degradation

1. Adenylyl-Molybdopterin:Molybdate Molybdate Transferase (Amp-Forming), EC 2.10.1.1
   Molybdate + 5'-O-{[({[(5aR,8R,9aR)-2-amino-4-oxo-6-sulfanyl-7-sulfido-3,5,5a,8,9a,10-hexahydro-4H-pyrano[3,2-g]pteridin-8-yl]methoxy}phosphinato)oxy]phosphinato}adenosine + H+ <=> Mo-molybdopterin + H2O + AMP  (cytosol)
   Genes: iva:Isova_2221 or aai:AARI_04680
Subsystem: molybdenum cofactor biosynthesis

1. 5-Amino-2-oxopentanoate:2-oxoglutarate aminotransferase, EC 2.6.1.9
   imidazole acetol-phosphate + L-Glutamate <=> L-histidinol-phosphate + 2-Oxoglutarate  (cytosol)
   Genes: gvh:HMPREF9231_0222
Subsystem: Histidine metabolism

1. Biotin:CoA ligase (AMP-forming), EC 6.2.1.11, 6.3.4.10, 6.3.4.11
   BIOT + ATP => Biotinyl-5-AMP + PPi  (cytosol)
   Genes: dga:DEGR_01000 or gvg:HMPREF0421_20364
2. Biotinyl-5'-AMP:apo-[carboxylase] ligase (AMP-forming), EC 6.3.4.10, 6.3.4.11, 6.3.4.15
   Apo-[carboxylase] + Biotinyl-5-AMP <=> AMP + 2 H+ + Holo-[carboxylase]  (cytosol)
   Genes: dga:DEGR_01000 or gvg:HMPREF0421_20364
Subsystem: Biotin metabolism

1. Acrylamidase, EC 3.5.1.4
   Acrylamide + H2O => Acrylate + NH3  (cytosol)
   Genes: lagg:B0E33_10030 or vei:Veis_0353
Subsystem: Styrene degradation

1. rxn07486, EC 2.7.1.69
   L-Ascorbate + Protein N-pros-phosphohistidine <=> L-Ascorbate 6-phosphate + Protein histidine  (cytosol)
   Genes: gvh:HMPREF9231_0676
Subsystem: Ascorbate and aldarate metabolism

1. O3-Acetyl-L-serine acetate-lyase (adding hydrogen sulfide), EC 2.5.1.47
   O-Acetyl-L-serine + Selenide <=> Acetate + Selenocysteine  (cytosol)
   Genes: gvh:HMPREF9231_0553 or pfla:Pflav_073950
Subsystem: superpathway of seleno-compound metabolism

1. D-Ribose Pyranase, EC 5.-.-.-, 5.4.99.-, 5.4.99.62
   Ribose <=> beta-D-Ribofuranose  (cytosol)
   Genes: gvg:HMPREF0421_20201
Subsystem: ribose phosphorylation

1. alkanesulfonate, reduced-FMN:oxygen oxidoreductase, EC 1.14.14.5
   Alkanesulfonate + FMNH2 + O2 <=> H2O + FMN + Sulfite + RCHO  (cytosol)
   Genes: pam:PANA_1376
Subsystem: Sulfur metabolism

1. S-Methyl-5'-Thioadenosine Amidohydrolase, EC 3.5.4.31
   H2O + H+ + 5-Methylthioadenosine <=> 5'-Deoxy-5'-methylthioinosine + NH3  (cytosol)
   Genes: ddl:Desdi_2652
Subsystem: S-methyl-5'-thioadenosine degradation III

1. FMN reductase, EC 1.5.1.-, 1.5.1.29, 1.5.1.38
   NADPH + FMN + H+ <=> NADP + FMNH2  (cytosol)
   Genes: gvg:HMPREF0421_20229
Subsystem: Butirosin and neomycin biosynthesis

1. Estrone 3-sulfate sulfohydrolase, EC 3.1.6.1, 3.1.6.2
   Estrone 3-sulfate + H2O => Estrone + Sulfate + H+  (cytosol)
   Genes: vir:X953_15095
Subsystem: Steroid hormone biosynthesis

1. Acyl-Coa:Malonyl-Coa C-Acyltransferase (Decarboxylating, Oxoacyl- And Enoyl-Reducing, Thioester-Hydrolysing), EC 2.3.1.161
   11 NADPH + S-Adenosyl-L-methionine + Acetyl-CoA + 18 H+ + 8 Malonyl-CoA => Dihydromonacolin L + 6 H2O + 11 NADP + 9 CoA + 8 CO2 + S-Adenosyl-homocysteine  (cytosol)
Subsystem: lovastatin biosynthesis

1. glycerol-3-phosphate acyltransferase (C18:0)
   Glycerol-3-phosphate + Stearoyl-[acyl-carrier protein] <=> 1-octadecanoyl-sn-glycerol 3-phosphate + ACP  (cytosol)
Subsystem: oleate biosynthesis III (cyanobacteria)

1. Cytidine Diphosphoglyceride Pyrophosphorylase, EC 2.7.7.41
   (2R)-2,3-bis(octadecanoyloxy)propyl phosphate + CTP <=> CDP-1,2-dioctadecanoylglycerol + PPi  (cytosol)
Subsystem: superpathway of phospholipid biosynthesis I (bacteria)

1. rxn45744_c
   (2S)-2,3-bis{[(3R,7R,11R)-3,7,11,15-tetramethylhexadecyl]oxy}propyl phosphate + 16 Oxidized-ferredoxins <=> 2,3-Bis-O-(geranylgeranyl)glycerol 1-phosphate + 16 H+ + 16 Reduced-ferredoxins  (cytosol)
Subsystem: archaetidylserine and archaetidylethanolamine biosynthesis

1. rxn45238_c
   L-Cysteine <=> H2S + (2R)-2-azaniumyl-4-{[(2R)-2-azaniumyl-2-carboxylatoethyl]sulfanyl}butanoate  (cytosol)
Subsystem: hydrogen sulfide biosynthesis II (mammalian)

1. R06483
   9 NADPH + 21 H+ + 7 Malonyl-CoA + Isobutyryl-CoA + 5 Methylmalonyl-CoA <=> 6 H2O + 9 NADP + 13 CoA + 12 CO2 + 6,8a-Seco-6,8a-deoxy-5-oxoavermectin ''1b'' aglycone  (cytosol)
Subsystem: Biosynthesis of 12-, 14- and 16-membered macrolides

1. type III pantothenate kinase, EC 2.7.1.33
   ADP + H+ => ATP + PAN  (cytosol)
Subsystem: superpathway of coenzyme A biosynthesis III (mammals)

1. SULFITE-REDUCTASE-FERREDOXIN-RXN, EC 1.8.7.1
   3 H2O + H2S + 6 Oxidized-ferredoxins <=> 6 H+ + Sulfite + 6 Reduced-ferredoxins  (cytosol)
Subsystem: assimilatory sulfate reduction II

1. Ubiquinol Oxidase, EC 1.10.3.-
   O2 [extracellular] + 4 H+ [extracellular] + 2 Ubiquinol-8 [extracellular] => 2 H2O [cytosol] + 4 H+ [cytosol] + 2 Ubiquinone-8 [cytosol]
Subsystem: pyruvate to cytochrome bo oxidase electron transfer

1. rxn45449_c
   L-Alanine => Pyruvate + L-Tyrosine  (cytosol)
Subsystem: L-tyrosine degradation III

1. (S)-2,3-Epoxysqualene mutase (cyclizing, cycloartenol-forming), EC 5.4.99.8
   Squalene 2,3-oxide <=> Cycloartenol  (cytosol)
Subsystem: Steroid biosynthesis

1. bifurcating [FeFe] hydrogenase, EC 1.12.1.4
   NAD + 2 H2 + 2 Oxidized-ferredoxins <=> NADH + 3 H+ + 2 Reduced-ferredoxins  (cytosol)
Subsystem: hydrogen production I